One subsystem of Tdel_harm (saranicolesousa/S4WC), a genome-scale metabolic model of an organism or community that the file does not name: 20 reactions and 18 genes.
The model file names no subsystems; reactions are grouped by the subsystem or pathway that their identifiers have in BiGG, VMH, KEGG or MetaCyc, so a group may be only a fragment of its pathway.

- L-glutamic 5-semialdehyde zwitterion + H2O + NAD(1-) → L-glutamate + 2 H+ + NADH(2-) in the mitochondrion. L-glutamate gamma-semialdehyde:NAD+ oxidoreductase (1.2.1.88), encoded by CCE92562. KEGG R00245.
- acetyl-CoA(4-) + L-glutamate → N-acetyl-L-glutamate(2-) + coenzyme A(4-) + H+ in the mitochondrion. acetyl-CoA:L-glutamate N-acetyltransferase (2.3.1.1), encoded by CCE91752. KEGG R00259.
- N-acetyl-L-glutamate(2-) + ATP(4-) → N-acetyl-L-glutamyl 5-phosphate + ADP(3-) in the mitochondrion. ATP:N-acetyl-L-glutamate 5-phosphotransferase (2.7.2.8), encoded by CCE94052. KEGG R02649.
- N-acetyl-L-glutamyl 5-phosphate + 2 H+ + NADPH(4-) → N-acetyl-L-glutamate 5-semialdehyde + NADP(3-) + phosphate in the mitochondrion. N-acetyl-L-glutamate-5-semialdehyde:NADP+ 5-oxidoreductase (phosphrylating) (1.2.1.38), encoded by CCE89546 or CCE94304 or CCE94042. KEGG R03443.
- N-acetyl-L-glutamate 5-semialdehyde + L-glutamate → N(2)-acetyl-L-ornithine zwitterion + 2-oxoglutarate + H+ in the mitochondrion. N2-Acetyl-L-ornithine:2-oxoglutarate aminotransferase (2.6.1.11), encoded by CCE89583 or CCE89526. KEGG R02283.
- N(2)-acetyl-L-ornithine zwitterion + L-glutamate → N-acetyl-L-glutamate(2-) + L-ornithinium(1+) in the mitochondrion. N2-Acetyl-L-ornithine:L-glutamate N-acetyltransferase (2.3.1.35), encoded by CCE90850. KEGG R02282.
- H2O + dioxygen + spermine(4+) → 3-aminopropanal + hydrogen peroxide + spermidine(3+) + H+ in the cytosol. spermidine:oxygen oxidoreductase (spermidine-forming) (1.5.3.16|1.5.3.17), encoded by CCE90784. KEGG R09076.
- H2O + dioxygen + spermidine(3+) → 3-aminopropanal + hydrogen peroxide + putrescine + H+ in the cytosol. spermidine:oxygen oxidoreductase (3-aminopropanal-forming) (1.5.3.17), encoded by CCE90784. KEGG R09077.
- L-argininium + H2O → L-ornithinium(1+) + Urea in the cytosol. L-Arginine amidinohydrolase (3.5.3.1), encoded by CCE89878. KEGG R00551.
- carbamoyl phosphate(2-) + L-ornithinium(1+) → L-citrulline zwitterion + H+ + phosphate in the cytosol. Carbamoyl-phosphate:L-ornithine carbamoyltransferase (2.1.3.3), encoded by CCE91731. KEGG R01398.
- 2-oxoglutarate + L-ornithinium(1+) → L-glutamic 5-semialdehyde zwitterion + L-glutamate in the cytosol. L-Ornithine:2-oxo-acid aminotransferase (2.6.1.13), encoded by CCE89583 or CCE89526. KEGG R00667.
- L-glutamic 5-semialdehyde zwitterion ⇌ (S)-1-pyrroline-5-carboxylate + H2O + H+ in the cytosol. spontaneous reaction, no gene assigned. KEGG R03314.
- (S)-1-pyrroline-5-carboxylate + 2 H+ + NADPH(4-) → NADP(3-) + L-proline zwitterion in the cytosol. L-Proline:NADP+ 5-oxidoreductase (1.5.1.2), encoded by CCE93924. KEGG R01251.
- (S)-1-pyrroline-5-carboxylate + 2 H+ + NADH(2-) → NAD(1-) + L-proline zwitterion in the cytosol. L-Proline:NAD+ 5-oxidoreductase (1.5.1.2), encoded by CCE93924. KEGG R01248.
- ATP(4-) + L-glutamate → ADP(3-) + L-gamma-glutamyl phosphate(2-) in the cytosol. ATP:L-glutamate 5-phosphotransferase (2.7.2.11), encoded by CCE92552. KEGG R00239.
- L-gamma-glutamyl phosphate(2-) + H+ + NADPH(4-) → L-glutamic 5-semialdehyde zwitterion + NADP(3-) + phosphate in the cytosol. L-glutamate-5-semialdehyde:NADP+ 5-oxidoreductase (phosphorylating) (1.2.1.41), encoded by CCE94239. KEGG R03313.
- H+ + L-ornithinium(1+) → CO2 + putrescine in the cytosol. L-ornithine carboxy-lyase (putrescine-forming) (4.1.1.17), encoded by CCE92331. KEGG R00670.
- 4-ammoniobutanal + H2O + NAD(1-) → 4-aminobutanoate + 3 H+ + NADH(2-) in the mitochondrion. 4-Aminobutyraldehyde:NAD+ oxidoreductase(1.2.1.3|1.2.1.19|1.2.1.-), encoded by CCE89546 or CCE94304 or CCE94042. KEGG R01986.
- urea-1-carboxylate + H2O + 3 H+ → 2 CO2 + 2 ammonium in the cytosol. urea-1-carboxylate amidohydrolase (3.5.1.54) (EC 6.3.4.6), encoded by CCE90458. KEGG R00005.
- agmatinium(2+) + H2O → putrescine + Urea in the cytosol. Agmatine amidinohydrolase (3.5.3.11), encoded by CCE93855. KEGG R01157.

Subsystem: Arginine and proline metabolism